One subsystem of Path2Models BMID000000141728, a genome-scale metabolic model of Methanosphaerula palustris (strain ATCC BAA-1556 / DSM 19958 / E1-9c): 1 reaction and 1 gene.
The model assigns no subsystems; reactions are grouped by the KEGG pathway of their KEGG reaction, so a group may be only a fragment of its pathway. Arrows are two-way because the pipeline did not curate directions.

reaction | equation | compartment | EC | gene rule | PMID
R05551 | H2O + acrylamide <=> acrylate + NH4(+) | intracellular | 3.5.1.4, 3.5.1.49 | MetaCyc_GI2F_1335_MONOMER | -

Subsystem: Styrene degradation